A KEGG organism pathway
Organism: Prochlorococcus marinus MIT 9211 (Prokaryotes > Bacteria > Cyanobacteriota > Prochlorococcus)
Derived from the reference map by orthology, which does not show that the pathway is active here.

Reaction sequence 1
1. D-Fructose 6-phosphate => D-Glucosamine 6-phosphate. L-Glutamine + D-Fructose 6-phosphate <=> L-Glutamate + D-Glucosamine 6-phosphate (R00768, EC 2.6.1.16). Catalysed by glutamine---fructose-6-phosphate transaminase (isomerizing): glmS (P9211_17311).
2. D-Glucosamine 6-phosphate <=> alpha-D-Glucosamine 1-phosphate. alpha-D-Glucosamine 1-phosphate <=> D-Glucosamine 6-phosphate (R02060, EC 5.4.2.10). Catalysed by phosphoglucosamine mutase: P9211_02651.
3. alpha-D-Glucosamine 1-phosphate => N-Acetyl-alpha-D-glucosamine 1-phosphate. Acetyl-CoA + alpha-D-Glucosamine 1-phosphate <=> CoA + N-Acetyl-alpha-D-glucosamine 1-phosphate (R05332, EC 2.3.1.157). Catalysed by bifunctional UDP-N-acetylglucosamine pyrophosphorylase / glucosamine-1-phosphate N-acetyltransferase: glmU (P9211_10391).
4. N-Acetyl-alpha-D-glucosamine 1-phosphate => UDP-N-acetyl-alpha-D-glucosamine. UTP + N-Acetyl-alpha-D-glucosamine 1-phosphate <=> Diphosphate + UDP-N-acetyl-alpha-D-glucosamine (R00416, EC 2.7.7.23). Catalysed by bifunctional UDP-N-acetylglucosamine pyrophosphorylase / glucosamine-1-phosphate N-acetyltransferase: glmU.
5. UDP-N-acetyl-alpha-D-glucosamine => UDP-N-acetyl-3-(1-carboxyvinyl)-D-glucosamine. Phosphoenolpyruvate + UDP-N-acetyl-alpha-D-glucosamine <=> UDP-N-acetyl-3-(1-carboxyvinyl)-D-glucosamine + Orthophosphate (R00660, EC 2.5.1.7). Catalysed by UDP-N-acetylglucosamine 1-carboxyvinyltransferase: murA (P9211_13481).
6. UDP-N-acetyl-3-(1-carboxyvinyl)-D-glucosamine => UDP-N-acetylmuramate. UDP-N-acetylmuramate + NAD+ <=> UDP-N-acetyl-3-(1-carboxyvinyl)-D-glucosamine + NADH + H+ (R03191, EC 1.3.1.98). Catalysed by UDP-N-acetylmuramate dehydrogenase: murB (P9211_00211). Alternatively: UDP-N-acetylmuramate + NADP+ <=> UDP-N-acetyl-3-(1-carboxyvinyl)-D-glucosamine + NADPH + H+ (R03192, EC 1.3.1.98). Catalysed by UDP-N-acetylmuramate dehydrogenase: murB.

Reaction sequence 2 (genes listed for only part of it)
1. alpha-D-Glucose => alpha-D-Glucose 6-phosphate. ATP + alpha-D-Glucose <=> ADP + alpha-D-Glucose 6-phosphate (R01786, EC 2.7.1.2). Catalysed by glucokinase: glk (P9211_10541), P9211_10611.
2. alpha-D-Glucose 6-phosphate <=> D-Glucose 1-phosphate. D-Glucose 1-phosphate <=> alpha-D-Glucose 6-phosphate (R00959, EC 5.4.2.2). Catalysed by phosphoglucomutase: pgm (P9211_00861).
3. D-Glucose 1-phosphate <=> UDP-glucose. Reaction R00289. No gene is listed for this step.

Reaction sequence 3
1. UDP-glucose => UDP-glucuronate. UDP-glucose + H2O + 2 NAD+ <=> UDP-glucuronate + 2 NADH + 2 H+ (R00286, EC 1.1.1.22). Catalysed by UDPglucose 6-dehydrogenase: ugd (P9211_03421).
2. UDP-glucuronate <=> UDP-D-galacturonate (R01385, EC 5.1.3.6). Catalysed by UDP-glucuronate 4-epimerase: P9211_12841.

Further reactions
1,6-Anhydro-N-acetyl-beta-muramate => N-Acetylmuramic acid 6-phosphate. ATP + 1,6-Anhydro-N-acetyl-beta-muramate + H2O <=> ADP + N-Acetylmuramic acid 6-phosphate (R12755, EC 2.7.1.170). Catalysed by anhydro-N-acetylmuramic acid kinase: P9211_00951.
D-Mannose 1-phosphate <=> GDP-mannose. GTP + D-Mannose 1-phosphate <=> Diphosphate + GDP-mannose (R00885, EC 2.7.7.13). Catalysed by mannose-1-phosphate guanylyltransferase: P9211_01681; mannose-1-phosphate guanylyltransferase: manC (P9211_17301).
UDP-glucose <=> UDP-alpha-D-galactose (R00291, EC 5.1.3.2). Catalysed by UDP-glucose 4-epimerase: galE (P9211_12831), P9211_12941.
UDP-N-acetyl-alpha-D-glucosamine <=> UDP-N-acetyl-D-mannosamine (R00420, EC 5.1.3.14). Catalysed by UDP-N-acetylglucosamine 2-epimerase (non-hydrolysing): wecB (P9211_12441).
N-Acetyl-D-glucosamine 6-phosphate => D-Glucosamine 6-phosphate. N-Acetyl-D-glucosamine 6-phosphate + H2O <=> D-Glucosamine 6-phosphate + Acetate (R02059, EC 3.5.1.25). Catalysed by N-acetylglucosamine-6-phosphate deacetylase: nagA (P9211_01851).
N-Acetylmuramic acid 6-phosphate <=> N-Acetyl-D-glucosamine 6-phosphate. (R)-Lactate + N-Acetyl-D-glucosamine 6-phosphate <=> N-Acetylmuramic acid 6-phosphate + H2O (R08555, EC 4.2.1.126). Catalysed by N-acetylmuramic acid 6-phosphate etherase: P9211_08691.
alpha-D-Glucose 6-phosphate <=> beta-D-Fructose 6-phosphate (R02740, EC 5.3.1.9). Catalysed by glucose-6-phosphate isomerase: pgi (P9211_08741).
alpha-D-Glucose 6-phosphate <=> D-Fructose 6-phosphate (R13199, EC 5.3.1.9). Catalysed by glucose-6-phosphate isomerase: pgi.
D-Glucose 1-phosphate <=> ADP-glucose. ATP + D-Glucose 1-phosphate <=> Diphosphate + ADP-glucose (R00948, EC 2.7.7.27). Catalysed by glucose-1-phosphate adenylyltransferase: glgC (P9211_09931).
D-Glucose 1-phosphate <=> CDP-glucose. CTP + D-Glucose 1-phosphate <=> Diphosphate + CDP-glucose (R00956, EC 2.7.7.33). Catalysed by glucose-1-phosphate cytidylyltransferase: P9211_12931.
UDP-glucose => UDP-6-sulfoquinovose. UDP-glucose + Sulfite <=> UDP-6-sulfoquinovose + H2O (R05775, EC 3.13.1.1). Catalysed by UDP-sulfoquinovose synthase: sqdB (P9211_17921).
D-Fructose => D-Fructose 6-phosphate. ATP + D-Fructose <=> ADP + D-Fructose 6-phosphate (R00760, EC 2.7.1.4). Catalysed by fructokinase: P9211_17531.

Other genes on the map
spsE (P9211_12451): Sialic acid synthase [K18430; EC 2.5.1.101]
P9211_12411: Predicted pyridoxal phosphate-dependent enzyme [K13010; EC 2.6.1.102]
rfbG (P9211_12911): CDP-glucose 4,6-dehydratase [K01709; EC 4.2.1.45]

Name of this pathway: Amino sugar and nucleotide sugar metabolism - Prochlorococcus marinus MIT 9211
KEGG pathway pmj00520
Class: Metabolism > Glycan biosynthesis and metabolism

Modules complete in this genome
UDP-Glc biosynthesis, Glc => UDP-Glc (M00549)
UDP-GlcNAc biosynthesis, prokaryotes, Fru-6P => UDP-GlcNAc (M00909)
UDP-MurNAc biosynthesis, Fru-6P => UDP-MurNAc (M00995)
UDP-GlcA/GalA biosynthesis, UDP-Glc => UDP-GlcA => UDP-GalA (M00999)
